One subsystem of blankName (bioengtaltech/eciYali5-GEM), a genome-scale metabolic model of Yarrowia lipolytica CLIB122: 9 reactions.

- diglyceride [endoplasmic reticulum membrane] => diglyceride [Golgi membrane]. diglyceride transport, ER membrane-Golgi membrane, no gene assigned.
- phosphatidate [endoplasmic reticulum membrane] => phosphatidate [Golgi membrane]. phosphatidate transport, ER membrane-Golgi membrane, no gene assigned.
- phosphatidate [Golgi membrane] => phosphatidate [endoplasmic reticulum membrane]. phosphatidate transport, ER membrane-Golgi membrane (reversible), no gene assigned.
- 1-phosphatidyl-1D-myo-inositol [endoplasmic reticulum membrane] => 1-phosphatidyl-1D-myo-inositol [Golgi membrane]. 1-phosphatidyl-1D-myo-inositol transport, ER membrane-Golgi membrane, no gene assigned.
- 1-phosphatidyl-1D-myo-inositol [Golgi membrane] => 1-phosphatidyl-1D-myo-inositol [endoplasmic reticulum membrane]. 1-phosphatidyl-1D-myo-inositol transport, ER membrane-Golgi membrane (reversible), no gene assigned.
- phosphatidyl-L-serine [endoplasmic reticulum membrane] => phosphatidyl-L-serine [Golgi membrane]. phosphatidyl-L-serine transport, ER membrane-Golgi membrane, no gene assigned.
- phosphatidyl-L-serine [Golgi membrane] => phosphatidyl-L-serine [endoplasmic reticulum membrane]. phosphatidyl-L-serine transport, ER membrane-Golgi membrane (reversible), no gene assigned.
- phosphatidylethanolamine [Golgi membrane] => phosphatidylethanolamine [endoplasmic reticulum membrane]. phosphatidylethanolamine transport, Golgi membrane-ER membrane, no gene assigned.
- phosphatidylethanolamine [endoplasmic reticulum membrane] => phosphatidylethanolamine [Golgi membrane]. phosphatidylethanolamine transport, Golgi membrane-ER membrane (reversible), no gene assigned.

Subsystem: Transport, ER membrane to Golgi membrane